Benzoate degradation - Lacticaseibacillus paracasei subsp. paracasei 8700:2
KEGG pathway lpi00362
Organism: Lacticaseibacillus paracasei subsp. paracasei 8700:2 (Prokaryotes > Bacteria > Bacilli > Lacticaseibacillus)
Projected from a reference pathway through KEGG orthologs, so not all of it need apply to this organism.
Class: Metabolism > Xenobiotics biodegradation and metabolism

## Reactions
2-Oxo-2,3-dihydrofuran-5-acetate => 3-Oxoadipate. 2-Oxo-2,3-dihydrofuran-5-acetate + H2O <=> 3-Oxoadipate (R02991, EC 3.1.1.24). Catalysed by 3-oxoadipate enol-lactonase: LBPG_02526.
Catechol => 2-Hydroxymuconate semialdehyde. Catechol + Oxygen <=> 2-Hydroxymuconate semialdehyde (R00816, EC 1.13.11.2). Catalysed by catechol 2,3-dioxygenase: LBPG_00667.
2-Hydroxymuconate <=> gamma-Oxalocrotonate (R03966, EC 5.3.2.6). Catalysed by 4-oxalocrotonate tautomerase: LBPG_00333.
2-Carboxy-2,5-dihydro-5-oxofuran-2-acetate <=> 2-Oxo-2,3-dihydrofuran-5-acetate. 2-Carboxy-2,5-dihydro-5-oxofuran-2-acetate <=> 2-Oxo-2,3-dihydrofuran-5-acetate + CO2 (R03470, EC 4.1.1.44). Catalysed by 4-carboxymuconolactone decarboxylase: LBPG_00602.
Acetoacetyl-CoA => Acetyl-CoA. 2 Acetyl-CoA <=> CoA + Acetoacetyl-CoA (R00238, EC 2.3.1.9). Catalysed by acetyl-CoA C-acetyltransferase: LBPG_01061.
Glutaconyl-1-CoA => Crotonoyl-CoA. Glutaconyl-1-CoA <=> Crotonoyl-CoA + CO2 (R03028, EC 1.3.8.6, 7.2.4.5). Catalysed by carboxybiotin decarboxylase: LBPG_01844; glutaconyl-CoA/methylmalonyl-CoA decarboxylase subunit gamma: LBPG_01845.
3-Sulfocatechol => 2-Hydroxymuconate. 3-Sulfocatechol + Oxygen + H2O <=> 2-Hydroxymuconate + Sulfite (R07795, EC 1.13.11.2). Catalysed by catechol 2,3-dioxygenase: LBPG_00667.
